Model Exported from COBRA Toolbox (emilpaulitz/PCM): MetaCyc:gamma-glutamyl cycle (plant pathway)
Organism: an organism or community that the file does not name
3 reactions and 4 genes.

reaction | equation | compartment | EC | gene rule | PMID
L-cysteinylglycine dipeptidase | H2O, water + Cys-Gly => Glycine + Cysteine | chloroplast | 3.4.11.1, 3.4.11.2, 3.4.11.23, 3.4.13.- | At4g30910 or At4g30920 | -
gamma-L-glutamyl-L-cysteine:glycine ligase (ADP-forming) | Adenosine 5-triphosphate + Glycine + gamma-L-Glutamyl-L-cysteine => Adenosine 5-diphosphate + Orthophosphate + Glutathione + 2 H+, proton | chloroplast | 6.3.2.3 | At5g27380 | -
L-glutamate:L-cysteine gamma-ligase (ADP-forming) | Adenosine 5-triphosphate + Glutamate + Cysteine => Adenosine 5-diphosphate + Orthophosphate + gamma-L-Glutamyl-L-cysteine | chloroplast | 6.3.2.2 | ATAre_6_4G30090 | -

Genes: ATAre_6_4G30090, At5g27380, At4g30910, At4g30920